One subsystem of Path2Models BMID000000141205, a genome-scale metabolic model of Sulfolobus islandicus (strain L.S.2.15 / Lassen #1): 6 reactions and 16 genes.
The model assigns no subsystems; reactions are grouped by the KEGG pathway of their KEGG reaction, so a group may be only a fragment of its pathway. Arrows are two-way because the pipeline did not curate directions.

reaction | equation | compartment | EC | gene rule | PMID
R03898 | H2O + citraconate(2-) <=> D-erythro-3-methylmalate(2-) | intracellular | 4.2.1.35 | LS215_RS01415 [LS215_0288] or LS215_RS01420 [LS215_0289] | -
(2R,3S)-3-methylmalate:NAD+ oxidoreductase | NADH(2-) + CO(2) + 2-oxobutanoate <=> D-erythro-3-methylmalate(2-) + NAD(+) | intracellular | 1.1.1.85, 1.1.1.n5 | LS215_RS07500 [LS215_1512] | -
(R)-2-Methylmalate hydro-lyase | H2O + citraconate(2-) <=> D-citramalate(2-) | intracellular | 4.2.1.35 | LS215_RS01415 [LS215_0288] or LS215_RS01420 [LS215_0289] or MetaCyc_GHOW_294_MONOMER | -
pyruvate:pyruvate acetaldehydetransferase (decarboxylating) | H(+) + 2 pyruvate <=> CO(2) + 2-acetyllactate | intracellular | 2.2.1.6, 4.1.3.18 | LS215_RS02105 [LS215_0427] or LS215_RS08240 [LS215_1661] or LS215_RS11560 [LS215_2313] or MetaCyc_GHOW_436_MONOMER or MetaCyc_GHOW_1344_MONOMER or MetaCyc_GHOW_1721_MONOMER or MetaCyc_GHOW_2216_MONOMER or MetaCyc_GHOW_2407_MONOMER or MetaCyc_GHOW_2811_MONOMER | -
Itaconate:CoA ligase (ADP-forming) | CoA + itaconate(2-) + ATP <=> itaconyl-CoA(5-) + ADP + phosphate | intracellular | 6.2.1.5 | sucD [LS215_0303] or LS215_RS01495 [LS215_0304] | -
R03897 | H2O + citraconate(2-) <=> β-methyl-D-malate | intracellular | - | MetaCyc_GHOW_295_MONOMER | -

Genes: LS215_RS01415, LS215_RS01420, LS215_RS07500, MetaCyc_GHOW_294_MONOMER, LS215_RS02105, LS215_RS08240, LS215_RS11560, MetaCyc_GHOW_436_MONOMER, MetaCyc_GHOW_1344_MONOMER, MetaCyc_GHOW_1721_MONOMER, MetaCyc_GHOW_2216_MONOMER, MetaCyc_GHOW_2407_MONOMER, MetaCyc_GHOW_2811_MONOMER, sucD, LS215_RS01495, MetaCyc_GHOW_295_MONOMER

Subsystem: C5-Branched dibasic acid metabolism